Cardiolipin Biosynthesis CL(a-13:0/i-20:0/a-13:0/i-19:0) (SMP0047867, PW048773)

Organism: Homo sapiens
Category: Disease

Description:
Cardiolipin (CL) is an important component of the inner mitochondrial membrane where it constitutes about 20% of the total lipid composition. It is essential for the optimal function of numerous enzymes that are involved in mitochondrial energy metabolism. (Wikipedia) Cardiolipin biosynthesis occurs mainly in the mitochondria, but there also exists an alternative synthesis route for CDP-diacylglycerol that takes place in the endoplasmic reticulum. This second route may supplement this pathway. All membrane-localized enzymes are coloured dark green in the image. First, dihydroxyacetone phosphate (or glycerone phosphate) from glycolysis is used by the cytosolic enzyme glycerol-3-phosphate dehydrogenase [NAD(+)] to synthesize sn-glycerol 3-phosphate. Second, the mitochondrial outer membrane enzyme glycerol-3-phosphate acyltransferase esterifies an acyl-group to the sn-1 position of sn-glycerol 3-phosphate to form 1-acyl-sn-glycerol 3-phosphate (lysophosphatidic acid or LPA). Third, the enzyme 1-acyl-sn-glycerol-3-phosphate acyltransferase converts LPA into phosphatidic acid (PA or 1,2-diacyl-sn-glycerol 3-phosphate) by esterifying an acyl-group to the sn-2 position of the glycerol backbone. PA is then transferred to the inner mitochondrial membrane to continue cardiolipin synthesis. Fourth, magnesium-dependent phosphatidate cytidylyltransferase catalyzes the conversion of PA into CDP-diacylglycerol. Fifth, CDP-diacylglycerol--glycerol-3-phosphate 3-phosphatidyltransferase synthesizes phosphatidylglycerophosphate (PGP). Sixth, phosphatidylglycerophosphatase and protein-tyrosine phosphatase dephosphorylates PGP to form phosphatidylglycerol (PG). Last, cardiolipin synthase catalyzes the synthesis of cardiolipin by transferring a phosphatidyl group from a second CDP-diacylglycerol to PG. It requires a divalent metal cation cofactor. Newly synthesized cardiolipins undergo remodeling, a process carried out by the enzyme tafazzin. A mutated tafazzin gene disrupts this post-synthetic remodeling and causes Barth syndrome (BTHS), an X-linked human disease (PMID: 16973164). BTHS patients seem to lack acyl specificity and consequently, many potential cardiolipin species can exist (PMID: 16226238).

Reactions and transport:
1. NADH + Dihydroxyacetone phosphate + Hydrogen Ion => NAD + Glycerol 3-phosphate; catalyst: Glycerol-3-phosphate dehydrogenase [NAD(+)], cytoplasmic (GPD1)
2. Anteisotridecanoyl-CoA + Glycerol 3-phosphate => Coenzyme A + LPA(a-13:0/0:0); catalyst: Glycerol-3-phosphate acyltransferase 1, mitochondrial (GPAM)
3. LPA(a-13:0/0:0) + Isoeicosanoyl-CoA => Coenzyme A + PA(a-13:0/i-20:0); catalyst: 1-acyl-sn-glycerol-3-phosphate acyltransferase epsilon (AGPAT5)
4. Cytidine triphosphate + PA(a-13:0/i-20:0) => CDP-DG(a-13:0/i-20:0) + Pyrophosphate; catalyst: Phosphatidate cytidylyltransferase 2 (CDS2); EC 2.7.7.41
5. CDP-DG(a-13:0/i-20:0) + Glycerol 3-phosphate => Cytidine monophosphate + PGP(a-13:0/i-20:0); catalyst: CDP-diacylglycerol--glycerol-3-phosphate 3-phosphatidyltransferase, mitochondrial (PGS1); EC 2.7.8.5
6. Water + PGP(a-13:0/i-20:0) => PG(a-13:0/i-20:0) + Phosphate; catalyst: Phosphatidylglycerophosphatase and protein-tyrosine phosphatase 1 (PTPMT1)
7. PG(a-13:0/i-20:0) + CDP-DG(a-13:0/i-19:0) => Cytidine monophosphate + CL(a-13:0/i-20:0/a-13:0/i-19:0); catalyst: Cardiolipin synthase (CRLS1)

Linked pathways:
Glycolysis via Dihydroxyacetone phosphate

Proteins:
Phosphatidate cytidylyltransferase 2 (CDS2, O95674); Cardiolipin synthase (CRLS1, Q9UJA2); CDP-diacylglycerol--glycerol-3-phosphate 3-phosphatidyltransferase, mitochondrial (PGS1, Q32NB8); Glycerol-3-phosphate acyltransferase 1, mitochondrial (GPAM, Q9HCL2); Glycerol-3-phosphate dehydrogenase [NAD(+)], cytoplasmic (GPD1, P21695); Phosphatidylglycerophosphatase and protein-tyrosine phosphatase 1 (PTPMT1, Q8WUK0); 1-acyl-sn-glycerol-3-phosphate acyltransferase epsilon (AGPAT5, Q9NUQ2)

Metabolites:
Anteisotridecanoyl-CoA; CDP-DG(a-13:0/i-19:0); CDP-DG(a-13:0/i-20:0); CL(a-13:0/i-20:0/a-13:0/i-19:0); Coenzyme A; Cytidine monophosphate; Cytidine triphosphate; Dihydroxyacetone phosphate; Glycerol 3-phosphate; Hydrogen Ion; Isoeicosanoyl-CoA; LPA(a-13:0/0:0); NAD; NADH; PA(a-13:0/i-20:0); PG(a-13:0/i-20:0); PGP(a-13:0/i-20:0); Phosphate; Pyrophosphate; Water

References:
PMID 16678169, PMID 21173190, PMID 22409430, PMID 18238778, PMID 16460752, PMID 24549054, PMID 7772607, PMID 14702039, PMID 17974005